Glycine and Serine Metabolism in an organism or community that the file does not name
Subsystem of 120 (SBRG/bigg_models), a genome-scale metabolic model of an organism or community that the file does not name. It holds 14 reactions and 14 genes.

1. D-serine dehydrogenase
   Nicotinamide adenine dinucleotide phosphate + D-Serine <-> Nicotinamide adenine dinucleotide phosphate - reduced + H+ + 2-Aminomalonate semialdehyde  (cytosol)
   Genes: c1965

2. L-serine dehydrogenase, EC 1.1.1.276
   L-Serine + Nicotinamide adenine dinucleotide phosphate <-> Nicotinamide adenine dinucleotide phosphate - reduced + H+ + 2-Aminomalonate semialdehyde  (cytosol)
   Genes: c1965

3. Glycerate kinase, EC 2.7.1.165, 2.7.1.31
   ATP + (R)-Glycerate -> H+ + D-Glycerate 2-phosphate + ADP  (cytosol)
   Genes: c3879

4. N-methyltryptophan oxidase, EC 1.5.3.2
   O2 + N-Methyltryptophan + H2O -> Hydrogen peroxide + L-Tryptophan + Formaldehyde  (cytosol)
   Genes: c1326

5. Phosphoglycerate dehydrogenase, EC 1.1.1.95
   3-Phospho-D-glycerate + Nicotinamide adenine dinucleotide -> H+ + 3-Phosphohydroxypyruvate + Nicotinamide adenine dinucleotide - reduced  (cytosol)
   Genes: c3494

6. Phosphoserine transaminase, EC 2.6.1.52
   3-Phosphohydroxypyruvate + L-Glutamate -> 2-Oxoglutarate + O-Phospho-L-serine  (cytosol)
   Genes: c1045

7. Phosphoserine phosphatase (L-serine), EC 3.1.3.3
   H2O + O-Phospho-L-serine -> L-Serine + Phosphate  (cytosol)
   Genes: c5473

8. Glycine hydroxymethyltransferase, reversible, EC 2.1.2.1
   L-Serine + 5,6,7,8-Tetrahydrofolate <-> Glycine + 5,10-Methylenetetrahydrofolate + H2O  (cytosol)
   Genes: c3073

9. Glycine C-acetyltransferase, EC 2.3.1.29, 2.3.1.37
   Glycine + Acetyl-CoA <-> Coenzyme A + L-2-Amino-3-oxobutanoate  (cytosol)
   Genes: c4444

10. L-serine deaminase, EC 4.3.1.15, 4.3.1.17, 4.3.1.19
   L-Serine -> Ammonium + Pyruvate  (cytosol)
   Genes: c3870 or c2219 or c2219 or c4631

11. Phospho-L-serine phosphatase (periplasmic), EC 3.1.3.3
   H2O + O-Phospho-L-serine -> Phosphate + L-Serine  (periplasm)
   Genes: c5045

12. Sarcosine oxidase, EC 1.5.3.1
   O2 + Sarcosine + H2O -> Hydrogen peroxide + Glycine + Formaldehyde  (cytosol)
   Genes: c1326

13. D-serine deaminase, EC 4.3.1.18
   D-Serine -> Pyruvate + Ammonium  (cytosol)
   Genes: c2901

14. L-threonine dehydrogenase, EC 1.1.1.103
   L-Threonine + Nicotinamide adenine dinucleotide -> L-2-Amino-3-oxobutanoate + Nicotinamide adenine dinucleotide - reduced + H+  (cytosol)
   Genes: c4443